Fatty acid elongation in Citrobacter portucalensis
Subsystem of 1639133.19 (emmamglass/ProbioticsAndWomensHealth), a genome-scale metabolic model of Citrobacter portucalensis. It holds 20 reactions and 9 genes.
The model file names no subsystems; reactions are grouped by the subsystem or pathway that their identifiers have in BiGG, VMH, KEGG or MetaCyc, so a group may be only a fragment of its pathway.
Gene identifiers with a prefix, such as cpot:FOB25_18620, appear to be sequence matches in KEGG and can belong to other species.

reaction | equation | compartment | EC | gene rule | PMID
3-ketoacyl-CoA thiolase | 3-Oxododecanoyl-CoA + CoA ⇌ Decanoyl-CoA + Acetyl-CoA | cytosol | 2.3.1.16 | cpot:FOB25_18620 or cpot:FOB25_10785 | -
Acetyl-Coa C-Acyltransferase, Putative / 3-Ketoacyl-Coa Thiolase, Putative | Acetyl-CoA + Butyryl-CoA ⇌ 3-Oxohexanoyl-CoA + CoA | cytosol | 2.3.1.16, 2.3.1.9 | cpot:FOB25_18620 or cpot:FOB25_23370 or cyo:CD187_04610 or cpot:FOB25_10785 | -
3-Hydroxyacyl-Coa Dehydrogenase (C6:0) | NADH + H+ + 3-Oxohexanoyl-CoA ⇌ (S)-Hydroxyhexanoyl-CoA + NAD | cytosol | 1.1.1.211, 1.1.1.35 | cbw:RR42_s3042 or cpot:FOB25_10780 or cpot:FOB25_18625 | -
Enoyl-Coa Hydratase (C6:0) | (S)-Hydroxyhexanoyl-CoA ⇌ H2O + (2E)-Hexenoyl-CoA | cytosol | 4.2.1.-, 4.2.1.17, 4.2.1.74 | cpot:FOB25_01995 or dex:HWD60_13890 or cpot:FOB25_10780 or cpot:FOB25_18625 | -
trans-Hex-2-enoyl-CoA reductase | NADPH + H+ + (2E)-Hexenoyl-CoA ⇌ NADP + Hexanoyl-CoA | cytosol | 1.3.1.38, 1.3.1.8 | - | -
Acetyl-Coa C-Acyltransferase, Putative / 3-Ketoacyl-Coa Thiolase, Putative | Acetyl-CoA + Hexanoyl-CoA ⇌ 3-Oxooctanoyl-CoA + CoA | cytosol | 2.3.1.16 | cpot:FOB25_18620 or cpot:FOB25_10785 | -
3-Hydroxyacyl-Coa Dehydrogenase (C8:0) | NADH + H+ + 3-Oxooctanoyl-CoA ⇌ (S)-Hydroxyoctanoyl-CoA + NAD | cytosol | 1.1.1.211, 1.1.1.35 | cbw:RR42_s3042 or cpot:FOB25_10780 or cpot:FOB25_18625 | -
Enoyl-Coa Hydratase (C8:0) | (S)-Hydroxyoctanoyl-CoA ⇌ H2O + (2E)-Octenoyl-CoA | cytosol | 4.2.1.17, 4.2.1.74 | cpot:FOB25_01995 or dex:HWD60_13890 or cpot:FOB25_10780 or cpot:FOB25_18625 | -
3-ketoacyl-CoA thiolase | 3-Oxopalmitoyl-CoA + CoA ⇌ Myristoyl-CoA + Acetyl-CoA | cytosol | 2.3.1.155, 2.3.1.16 | cpot:FOB25_18620 or cpot:FOB25_10785 | -
3-ketoacyl-CoA thiolase | 3-Oxotetradecanoyl-CoA + CoA ⇌ Lauroyl-CoA + Acetyl-CoA | cytosol | 2.3.1.16 | cpot:FOB25_18620 or cpot:FOB25_10785 | -
3-ketoacyl-CoA thiolase | 3-Oxodecanoyl-CoA + CoA ⇌ Octanoyl-CoA + Acetyl-CoA | cytosol | 2.3.1.16 | cpot:FOB25_18620 or cpot:FOB25_10785 | -
3-Hydroxyacyl-Coa Dehydrogenase (C16:0) | NADH + H+ + 3-Oxopalmitoyl-CoA ⇌ (S)-3-Hydroxyhexadecanoyl-CoA + NAD | cytosol | 1.1.1.211, 1.1.1.35 | cbw:RR42_s3042 or cpot:FOB25_10780 or cpot:FOB25_18625 | -
Enoyl-Coa Hydratase (C16:0) | (S)-3-Hydroxyhexadecanoyl-CoA ⇌ H2O + (2E)-Hexadecenoyl-CoA | cytosol | 4.2.1.17, 4.2.1.74 | cpot:FOB25_01995 or dex:HWD60_13890 or cpot:FOB25_10780 or cpot:FOB25_18625 | -
3-Hydroxyacyl-Coa Dehydrogenase (C10:0) | NADH + H+ + 3-Oxodecanoyl-CoA ⇌ (S)-Hydroxydecanoyl-CoA + NAD | cytosol | 1.1.1.211, 1.1.1.35 | cbw:RR42_s3042 | -
Enoyl-Coa Hydratase (C10:0) | (S)-Hydroxydecanoyl-CoA ⇌ H2O + (2E)-Decenoyl-CoA | cytosol | 4.2.1.17, 4.2.1.74 | cpot:FOB25_01995 or dex:HWD60_13890 or cpot:FOB25_10780 or cpot:FOB25_18625 | -
3-Hydroxyacyl-Coa Dehydrogenase (C12:0) | NADH + H+ + 3-Oxododecanoyl-CoA ⇌ (S)-3-Hydroxydodecanoyl-CoA + NAD | cytosol | 1.1.1.211, 1.1.1.35 | cbw:RR42_s3042 or cpot:FOB25_10780 or cpot:FOB25_18625 | -
Enoyl-Coa Hydratase (C12:0) | (S)-3-Hydroxydodecanoyl-CoA ⇌ H2O + (2E)-Dodecenoyl-CoA | cytosol | 4.2.1.17, 4.2.1.74 | cpot:FOB25_01995 or dex:HWD60_13890 or cpot:FOB25_10780 or cpot:FOB25_18625 | -
3-Hydroxyacyl-Coa Dehydrogenase (C14:0) | NADH + H+ + 3-Oxotetradecanoyl-CoA ⇌ (S)-3-Hydroxytetradecanoyl-CoA + NAD | cytosol | 1.1.1.211, 1.1.1.35 | cbw:RR42_s3042 or cpot:FOB25_10780 or cpot:FOB25_18625 | -
Enoyl-Coa Hydratase (C14:0) | (S)-3-Hydroxytetradecanoyl-CoA ⇌ H2O + (2E)-Tetradecenoyl-CoA | cytosol | 4.2.1.17, 4.2.1.74 | cpot:FOB25_01995 or dex:HWD60_13890 or cpot:FOB25_10780 or cpot:FOB25_18625 | -
(3S)-3-Hydroxyacyl-CoA hydro-lyase | (S)-3-Hydroxyacyl-CoA ⇌ trans-2-Enoyl-CoA + H2O | cytosol | 4.2.1.-, 4.2.1.134, 4.2.1.17 | dex:HWD60_13890 | -